Clostridium_sp_M62 (aitorres2/Analysis-of-Metabolic-Interactions-in-a-Synthetic-Consortium-Including-Butyrogenic-Gut-Microbes): L-lysine biosynthesis IV
Organism: an organism or community that the file does not name
3 reactions and 5 genes.

1. N6-(L-1,3-Dicarboxypropyl)-L-lysine:NAD+ oxidoreductase (L-lysine-forming) (rxn00510_c0), EC 1.5.1.7
   H2O + NAD + Saccharopine <-> H+ + NADH + 2-Oxoglutarate + L-Lysine  (cytosol)
   Genes: contig_35_25885_24707
   KEGG R00715; MetaNetX MNXR104237

2. L-2-Aminoadipate:2-oxoglutarate aminotransferase (rxn01423_c0), EC 2.6.1.39
   2-Oxoglutarate + L-2-Aminoadipate <-> L-Glutamate + 2-Oxoadipate  (cytosol)
   Genes: contig_23_4476_5642 or contig_24_126444_125323 or contig_35_18979_17879
   KEGG R01939; MetaNetX MNXR95160

3. N6-(L-1,3-Dicarboxypropyl)-L-lysine:NADP+ oxidoreductase (rxn01663_c0), EC 1.5.1.10
   H2O + NADP + Saccharopine <-> H+ + L-Glutamate + NADPH + 2-Aminoadipate 6-semialdehyde  (cytosol)
   Genes: contig_35_25840_24692
   KEGG R02315; MetaNetX MNXR104236